Pathway: Porphyrin metabolism - Staphylococcus aureus subsp. aureus 55/2053
KEGG pathway saua00860
Organism: Staphylococcus aureus subsp. aureus 55/2053 (Prokaryotes > Bacteria > Bacilli > Staphylococcus)
Derived from the reference map by orthology, which does not show that the pathway is active here.
Class: Metabolism > Metabolism of cofactors and vitamins

Heme biosynthesis, bacteria, glutamyl-tRNA => coproporphyrin III => heme (module M00926, complete in this genome)
(1) L-Glutamyl-tRNA(Glu) => (S)-4-Amino-5-oxopentanoate. L-Glutamyl-tRNA(Glu) + NADPH + H+ <=> (S)-4-Amino-5-oxopentanoate + tRNA(Glu) + NADP+ (R04109, EC 1.2.1.70). Catalysed by glutamyl-tRNA reductase: SAAG_01577.
(2) (S)-4-Amino-5-oxopentanoate => 5-Aminolevulinate. 5-Aminolevulinate <=> (S)-4-Amino-5-oxopentanoate (R02272, EC 5.4.3.8). Catalysed by glutamate-1-semialdehyde 2,1-aminomutase: SAAG_01572, SAAG_02382.
(3) 5-Aminolevulinate => Porphobilinogen. 2 5-Aminolevulinate <=> Porphobilinogen + 2 H2O (R00036, EC 4.2.1.24). Catalysed by porphobilinogen synthase: SAAG_01573.
(4) Porphobilinogen => Hydroxymethylbilane. 4 Porphobilinogen + H2O <=> Hydroxymethylbilane + 4 Ammonia (R00084, EC 2.5.1.61). Catalysed by hydroxymethylbilane synthase: SAAG_01575.
(5) Hydroxymethylbilane => Uroporphyrinogen III. Hydroxymethylbilane <=> Uroporphyrinogen III + H2O (R03165, EC 4.2.1.75). Catalysed by uroporphyrinogen-III synthase: SAAG_01574.
(6) Uroporphyrinogen III => Coproporphyrinogen III. Uroporphyrinogen III <=> Coproporphyrinogen III + 4 CO2 (R03197, EC 4.1.1.37). Catalysed by uroporphyrinogen decarboxylase: SAAG_01735.
(7) Coproporphyrinogen III => Coproporphyrin III. Coproporphyrinogen III + 3 Oxygen <=> Coproporphyrin III + 3 Hydrogen peroxide (R04178, EC 1.3.3.15). Catalysed by protoporphyrinogen/coproporphyrinogen III oxidase: SAAG_01733.
(8) Coproporphyrin III => Fe-coproporphyrin III. Fe-coproporphyrin III + 2 H+ <=> Coproporphyrin III + Fe2+ (R11329, EC 4.99.1.9). Catalysed by protoporphyrin/coproporphyrin ferrochelatase: SAAG_01734.
(9) Fe-coproporphyrin III => Heme. Fe-coproporphyrin III + 2 Hydrogen peroxide <=> Heme + 2 CO2 + 4 H2O (R11522, EC 1.3.98.5). Catalysed by hydrogen peroxide-dependent heme synthase: SAAG_01009.

Heme biosynthesis, plants and bacteria, glutamate => heme (module M00121, partly present)
(1) L-Glutamate => L-Glutamyl-tRNA(Glu). Reaction R05578. No gene is listed for this step.
(2) L-Glutamyl-tRNA(Glu) => (S)-4-Amino-5-oxopentanoate. Reaction R04109 (SAAG_01577), as in step 1 of module M00926.
(3) (S)-4-Amino-5-oxopentanoate => 5-Aminolevulinate. Reaction R02272 (SAAG_01572, SAAG_02382), as in step 2 of module M00926.
(4) 5-Aminolevulinate => Porphobilinogen. Reaction R00036 (SAAG_01573), as in step 3 of module M00926.
(5) Porphobilinogen => Hydroxymethylbilane. Reaction R00084 (SAAG_01575), as in step 4 of module M00926.
(6) Hydroxymethylbilane => Uroporphyrinogen III. Reaction R03165 (SAAG_01574), as in step 5 of module M00926.
(7) Uroporphyrinogen III => Coproporphyrinogen III. Reaction R03197 (SAAG_01735), as in step 6 of module M00926.
(8) Coproporphyrinogen III => Protoporphyrinogen IX. Reaction R03220 or R06895. No gene is listed for this step.
(9) Protoporphyrinogen IX => Protoporphyrin. Protoporphyrinogen IX + 3 Oxygen <=> Protoporphyrin + 3 Hydrogen peroxide (R03222, EC 1.3.3.4). Catalysed by protoporphyrinogen/coproporphyrinogen III oxidase: SAAG_01733.
(10) Protoporphyrin => Heme. Protoporphyrin + Fe2+ <=> Heme + 2 H+ (R00310, EC 4.98.1.1). Catalysed by protoporphyrin/coproporphyrin ferrochelatase: SAAG_01734.

Siroheme biosynthesis, glutamyl-tRNA => siroheme (module M00846, partly present)
(1) L-Glutamyl-tRNA(Glu) => (S)-4-Amino-5-oxopentanoate. Reaction R04109 (SAAG_01577), as in step 1 of module M00926.
(2) (S)-4-Amino-5-oxopentanoate => 5-Aminolevulinate. Reaction R02272 (SAAG_01572, SAAG_02382), as in step 2 of module M00926.
(3) 5-Aminolevulinate => Porphobilinogen. Reaction R00036 (SAAG_01573), as in step 3 of module M00926.
(4) Porphobilinogen => Hydroxymethylbilane. Reaction R00084 (SAAG_01575), as in step 4 of module M00926.
(5) Hydroxymethylbilane => Uroporphyrinogen III. Reaction R03165 (SAAG_01574), as in step 5 of module M00926.
(6) Uroporphyrinogen III => Precorrin 2. 2 S-Adenosyl-L-methionine + Uroporphyrinogen III <=> 2 S-Adenosyl-L-homocysteine + Precorrin 2 (R03194, EC 2.1.1.107). Catalysed by uroporphyrin-III C-methyltransferase: SAAG_00225.
(7) Precorrin 2 => Sirohydrochlorin. Precorrin 2 + NAD+ <=> Sirohydrochlorin + NADH + H+ (R03947, EC 1.3.1.76). Catalysed by precorrin-2 dehydrogenase: SAAG_00439.
(8) Sirohydrochlorin => Siroheme. Reaction R02864. No gene is listed for this step.

Further reactions
- Uroporphyrinogen I => Coproporphyrinogen I. Uroporphyrinogen I <=> Coproporphyrinogen I + 4 CO2 (R04972, EC 4.1.1.37). Catalysed by uroporphyrinogen decarboxylase: SAAG_01735.
- Heme => Heme O. Heme + H2O + trans,trans-Farnesyl diphosphate <=> Heme O + Diphosphate (R07411, EC 2.5.1.141). Catalysed by heme o synthase: SAAG_02225.
- Heme O => Heme A. Heme O + H2O + 2 Acceptor <=> Heme A + 2 Reduced acceptor (R07412, EC 1.17.99.9). Catalysed by heme a synthase: SAAG_02224.
- Heme => 5-Oxo-delta-bilirubin + Fe2+. Heme + 5 Reduced acceptor + 4 Oxygen <=> 5-Oxo-delta-bilirubin + Fe2+ + Formaldehyde + 5 Acceptor + 4 H2O (R10468, EC 1.14.99.48). Catalysed by heme oxygenase (staphylobilin-producing): SAAG_00648, SAAG_02244.

Modules complete in this genome
- Heme biosynthesis, bacteria, glutamyl-tRNA => coproporphyrin III => heme (M00926)
